One subsystem of Gut microbiome atlas model msp_0131, a genome-scale metabolic model of Phascolarctobacterium faecium (metagenomic species pangenome msp_0131): 27 reactions.
The model file names no subsystems; reactions are grouped by the subsystem or pathway that their identifiers have in BiGG, VMH, KEGG or MetaCyc, so a group may be only a fragment of its pathway.

reaction | equation | compartment | EC | gene rule | PMID
serine O-acetyltransferase | Acetyl-CoA + L-Serine -> CoA + O-Acetyl-L-serine | cytosol | 2.3.1.30 | - | -
O3-Acetyl-L-serine acetate-lyase (adding hydrogen sulfide) | H2S + O-Acetyl-L-serine -> Acetate + H+ + L-Cysteine | cytosol | 2.5.1.47, 2.5.1.65, 4.2.99.8 | - | -
O-Acetyl-L-homoserine succinate-lyase (adding cysteine) | L-Cysteine + O-Acetyl-L-homoserine <-> Acetate + Cystathionine | cytosol | 2.5.1.49, 4.2.99.9 | - | -
L-Cysteine L-homocysteine-lyase (deaminating) | H2O + L-Cysteine -> NH3 + Pyruvate + H2S | cytosol | 4.1.99.1, 4.4.1.1, 4.4.1.8 | - | -
L-Cystine Lysteine-lyase (deaminating) | H2O + L-Cystine <-> NH3 + Pyruvate + Thiocysteine | cytosol | 4.4.1.1, 4.4.1.8 | - | -
O-Acetyl-L-homoserine acetate-lyase (adding methanethiol) | H2S + O-Acetyl-L-homoserine -> Acetate + H+ + Homocysteine | cytosol | 2.5.1.49, 4.2.99.8, 4.2.99.10 | - | -
S-Adenosyl-L-homocysteine hydrolase | Adenosine + Homocysteine -> H2O + S-Adenosyl-homocysteine | cytosol | 3.3.1.1 | - | -
S-Adenosyl-L-homocysteine homocysteinylribohydrolase | H2O + S-Adenosyl-homocysteine <-> Adenine + S-Ribosylhomocysteine | cytosol | 3.2.2.9 | - | -
Methylthioadenosine methylthioribohydrolase | H2O + 5-Methylthioadenosine <-> Adenine + 5-Methylthio-D-ribose | cytosol | 3.2.2.16, 3.2.2.9 | - | -
5'-Methylthioadenosine:orthophosphate | Phosphate + H+ + 5-Methylthioadenosine <-> Adenine + methylthioribose-1-phosphate | cytosol | 2.4.2.28 | - | -
5-Methylthio-5-deoxy-D-ribose-1-phosphate ketol-isomerase | methylthioribose-1-phosphate <-> methylthioribulose-1-phosphate | cytosol | 5.3.1.23 | - | -
5-Methyltetrahydrofolate:L-homocysteine S-methyltransferase | 5-Methyltetrahydrofolate + Homocysteine -> L-Methionine + Tetrahydrofolate | cytosol | 2.1.1.13, 2.1.1.14 | - | -
ATP:L-methione S-adenosyltransferase | H2O + ATP + L-Methionine <-> Phosphate + PPi + S-Adenosyl-L-methionine | cytosol | 2.5.1.6 | - | -
S-Adenosyl-L-methionine carboxy-lyase | S-Adenosyl-L-methionine + H+ -> CO2 + S-Adenosylmethioninamine | cytosol | 4.1.1.50 | - | -
S-Adenosylmethioninamine:putrescine 3-aminopropyltransferase | Putrescine + S-Adenosylmethioninamine -> H+ + 5-Methylthioadenosine + Spermidine | cytosol | 2.5.1.16 | - | -
S-Adenosylmethioninamine:putrescine 3-aminopropyltransferase | Spermidine + S-Adenosylmethioninamine -> H+ + 5-Methylthioadenosine + Spermine | cytosol | 2.5.1.16, 2.5.1.22 | - | -
S-Adenosyl-L-methionine:DNA (cytosine-5-)-methyltransferase | S-Adenosyl-L-methionine + DNA cytosine -> S-Adenosyl-homocysteine + H+ + DNA 5-methylcytosine | cytosol | 2.1.1.37 | - | -
L-Methionine methanethiol-lyase (deaminating) | H2O + L-Methionine <-> NH3 + 2-Oxobutyrate + MTTL | cytosol | 4.4.1.11 | - | -
2-keto-4-methylthiobutyrate transamination | L-Glutamate + 4-methylthio 2-oxobutyrate <-> 2-Oxoglutarate + L-Methionine | cytosol | 2.6.1.5, 2.6.1.57 | - | -
L-Cysteine:2-oxoglutarate aminotransferase | 2-Oxoglutarate + L-Cysteine <-> L-Glutamate + Mercaptopyruvate | cytosol | 2.6.1.3, 2.6.1.1 | - | -
L-Cysteate:2-oxoglutarate aminotransferase | 2-Oxoglutarate + L-Cysteate <-> L-Glutamate + 3-Sulfopyruvate | cytosol | 2.6.1.1 | - | -
3-Sulfino-L-alanine:2-oxoglutarate aminotransferase | L-Glutamate + 3-Sulfinopyruvate -> 2-Oxoglutarate + 3-Sulfinoalanine | cytosol | 2.6.1.1 | - | -
3-Mercaptolactate:NAD+ oxidoreductase | NADH + H+ + Mercaptopyruvate -> NAD + 3-Mercaptolactate | cytosol | 1.1.1.27 | - | -
O-Succinyl-L-homoserine succinate-lyase (adding cysteine) | H2S + O-Succinyl-L-homoserine -> Succinate + H+ + Homocysteine | cytosol | 2.5.1.48, 4.2.99.9, 2.5.1.- | - | -
L-Serine hydro-lyase (deaminating) | L-Serine <-> H2O + Dehydroalanine | cytosol | 4.3.1.17 | - | -
O-Succinyl-L-homoserine succinate-lyase (adding cysteine) | H2O + O-Succinyl-L-homoserine -> NH3 + Succinate + H+ + 2-Oxobutyrate | cytosol | 2.5.1.48, 4.2.99.9 | - | -
O-Acetyl-L-homoserine acetate-lyase (adding methanethiol) | H2S2O3 + O-Acetyl-L-homoserine + trdrd -> Acetate + Sulfite + Homocysteine + trdox | cytosol | 2.5.1.49 | - | -

Subsystem: Cysteine and methionine metabolism